Nicotinate and nicotinamide metabolism in an organism or community that the file does not name
Subsystem of SRR9206447.asm1 (Gibbons-Lab/2021_microbiome_course_data), a genome-scale metabolic model of an organism or community that the file does not name. It holds 3 reactions and 2 genes.
The model file names no subsystems; reactions are grouped by the subsystem or pathway that their identifiers have in BiGG, VMH, KEGG or MetaCyc, so a group may be only a fragment of its pathway.

reaction | equation | compartment | EC | gene rule | PMID
ASPO2: L-aspartate oxidase | L-Aspartate + NAD+ -> 2 H+ + Iminoaspartate + NADH | cytosol | 1.4.1.21 | k141_68_69 | -
ASPO2y: L-aspartate oxidase | L-Aspartate + NADP+ -> 2 H+ + Iminoaspartate + NADPH | cytosol | 1.4.1.21 | k141_68_69 | -
NAPRT: NAPRTase (rev) | H+ + Nicotinate + 5-Phospho-alpha-D-ribose 1-diphosphate <-> Nicotinate D-ribonucleotide + Diphosphate | cytosol | 2.4.2.11 | k141_63_21 | -